Selenoamino acid metabolism in Staphylococcus epidermidis NIHLM020
Subsystem of AGORA2 Staphylococcus epidermidis NIHLM020, a genome-scale metabolic model of Staphylococcus epidermidis NIHLM020, version 2.01. It holds 4 reactions and 7 genes.

1. Cystathionine Gamma-Lyase, EC 4.4.1.1
   H2O + selenomethionine <=> 2-Oxobutanoate + Methaneselenol + Ammonium  (cytosol)
   Genes: 979213.3.1111.peg

2. Se-Adenosylselenohomocysteine Hydrolase, EC 3.3.1.1
   H2O + Se-Adenosylselenohomocysteine => Adenosine + Selenohomocysteine  (cytosol)
   Genes: WP_001830406.1

3. Selanocystathionine Beta-Synthase, EC 4.2.1.22
   Selenohomocysteine + L-serine => H2O + Selenocystathionine  (cytosol)
   Genes: HMPREF9981_RS05515

4. selenocysteine synthase, EC 2.9.1.1
   Selenophosphate + L-Seryl-tRNA(Sec) => H+ + phosphate + L-Selenocysteinyl-tRNA(Sec)  (cytosol)
   Genes: EQW00_RS11665 or HMPREF9981_RS04115 or EQW00_RS09830 or WP_002470191.1